SRR9274875.asm1 (Gibbons-Lab/2021_microbiome_course_data): Inositol phosphate metabolism
Organism: an organism or community that the file does not name
3 reactions and 2 genes.
The model file names no subsystems; reactions are grouped by the subsystem or pathway that their identifiers have in BiGG, VMH, KEGG or MetaCyc, so a group may be only a fragment of its pathway.

- D-Glucose 6-phosphate → 1D-myo-Inositol 1-phosphate in the cytosol. Myo Inositol 1 phosphate synthase (EC 5.5.1.4), encoded by k141_33_8.
- D-Glucose 6-phosphate ⇌ 1D-myo-Inositol 3-phosphate in the cytosol. 1D-myo-inositol-3-phosphate lyase (isomerizing) (EC 5.5.1.4), encoded by k141_33_8.
- H2O + 1D-myo-Inositol 3-phosphate → Myo-Inositol + Phosphate in the cytosol. 1D-myo-Inositol 3-phosphate phosphohydrolase (EC 3.1.3.25), encoded by k141_49_7.

Genes: k141_33_8, k141_49_7